EMBL GEMs Lactobacillus paracasei subsp paracasei JCM 8130: PHAs Metabolism
Organism: Lactobacillus paracasei subsp paracasei JCM 8130
4 reactions.
The model file names no subsystems; reactions are grouped by the subsystem or pathway that their identifiers have in BiGG, VMH, KEGG or MetaCyc, so a group may be only a fragment of its pathway.

1. 3 Hydroxyacyl ACPCoA Transacylase (3HAACOAT100)
   (R)-3-Hydroxydecanoyl-[acyl-carrier protein] + CoA <=> Acyl carrier protein + (R)-Hydroxydecanoyl-CoA  (cytosol)

2. 3 Hydroxyacyl ACPCoA Transacylase (3HAACOAT60)
   (R)-3-Hydroxyhexanoyl-[acyl-carrier protein] + CoA <=> Acyl carrier protein + (R)-Hydroxyhexanoyl-CoA  (cytosol)

3. 3R  3 Hydroxyacyl CoANADP oxidoreductase (RHACOAR60), EC 1.1.1.36
   3-Oxohexanoyl-CoA + H+ + NADPH <=> NADP+ + (R)-Hydroxyhexanoyl-CoA  (cytosol)

4. 3R  3 Hydroxyacyl CoANADP oxidoreductase (RHACOAR100), EC 1.1.1.36
   3-Oxodecanoyl-CoA + H+ + NADPH <=> NADP+ + (R)-Hydroxydecanoyl-CoA  (cytosol)